One subsystem of SRR9220133.asm1 (Gibbons-Lab/2021_microbiome_course_data), a genome-scale metabolic model of an organism or community that the file does not name: 11 reactions and 6 genes.
The model file names no subsystems; reactions are grouped by the subsystem or pathway that their identifiers have in BiGG, VMH, KEGG or MetaCyc, so a group may be only a fragment of its pathway.

reaction | equation | compartment | EC | gene rule | PMID
TNT nitroreductase 4 Hydroxylamino 2 6 dinitrotoluene | H+ + 2 Nicotinamide adenine dinucleotide phosphate - reduced + 2 4 6 Trinitrotoluene -> 4 Hydroxylamino 2 6 dinitrotoluene + H2O + 2 Nicotinamide adenine dinucleotide phosphate | cytosol | - | k141_68_65 or k141_6_76 or k141_84_81 | -
2 4 6 dinitrotoluene meisenheimer dihydrideTNT derived hydroxylamines condensation | 4 Hydroxylamino 2 6 dinitrotoluene + 2 4 6 trinitrotoluene Meisenheimer dihydride complex -> N N bis 3 5 dinitrotolyl amine + H2O + Nitrite | cytosol | - | none (spontaneous) | -
N N bis 3 5 dinitrotolyl  amine extrusion pump | N N bis 3 5 dinitrotolyl amine [cytosol] + H+ [periplasm] -> N N bis 3 5 dinitrotolyl amine [extracellular space] + H+ [cytosol] | several | - | k141_139_284 and k141_72_6 | -
TNT nitroreductase 4 Hydroxylamino 2 6 dinitrotoluene | H+ + 2 Nicotinamide adenine dinucleotide - reduced + 2 4 6 Trinitrotoluene -> 4 Hydroxylamino 2 6 dinitrotoluene + H2O + 2 Nicotinamide adenine dinucleotide | cytosol | - | k141_150_20 or k141_68_65 | -
TNT nitroreductase 2 Hydroxylamino 4 6 dinitrotoluene | H+ + 2 Nicotinamide adenine dinucleotide phosphate - reduced + 2 4 6 Trinitrotoluene -> 2 Hydroxylamino 4 6 dinitrotoluene + H2O + 2 Nicotinamide adenine dinucleotide phosphate | cytosol | - | k141_68_65 or k141_6_76 | -
2 4 6 dinitrotoluene meisenheimer dihydrideTNT derived hydroxylamines condensation | 2 Hydroxylamino 4 6 dinitrotoluene + 2 4 6 trinitrotoluene Meisenheimer dihydride complex -> N 2 methyl 3 5 dinitrophenyl 4 methyl 3 5 dinitroaniline + H2O + Nitrite | cytosol | - | none (spontaneous) | -
N  2 methyl 3 5 dinitrophenyl  4 methyl 3 5 dinitroaniline extrusion pump | N 2 methyl 3 5 dinitrophenyl 4 methyl 3 5 dinitroaniline [cytosol] + H+ [periplasm] -> N 2 methyl 3 5 dinitrophenyl 4 methyl 3 5 dinitroaniline [extracellular space] + H+ [cytosol] | several | - | k141_139_284 and k141_72_6 | -
TNT nitroreductase 2 Hydroxylamino 4 6 dinitrotoluene | H+ + 2 Nicotinamide adenine dinucleotide - reduced + 2 4 6 Trinitrotoluene -> 2 Hydroxylamino 4 6 dinitrotoluene + H2O + 2 Nicotinamide adenine dinucleotide | cytosol | - | k141_68_65 | -
TNT nitroreductase Meisenheimer monohydride complex forming | H+ + Nicotinamide adenine dinucleotide phosphate - reduced + 2 2 4 6 Trinitrotoluene -> Nicotinamide adenine dinucleotide phosphate + 2 2 4 6 Trinitrotoluene Meisenheimer monohydride complex | cytosol | - | k141_68_65 | -
TNT nitroreductase Meisenheimer dihydride complex forming | H+ + Nicotinamide adenine dinucleotide phosphate - reduced + 2 2 4 6 Trinitrotoluene Meisenheimer monohydride complex -> Nicotinamide adenine dinucleotide phosphate + 2 2 4 6 trinitrotoluene Meisenheimer dihydride complex | cytosol | - | k141_68_65 | -
2 4 6 trinitrotoluene extrusion pump | H+ [periplasm] + 2 4 6 Trinitrotoluene [cytosol] -> H+ [cytosol] + 2 4 6 Trinitrotoluene [extracellular space] | several | - | k141_139_284 and k141_72_6 | -

Subsystem: Xenobiotic tolerance